A KEGG organism pathway
Organism: Nostoc sp. PCC 7524 (Prokaryotes > Bacteria > Cyanobacteriota > Nostoc)
Derived from the reference map by orthology, which does not show that the pathway is active here.

## Reaction sequence 1
Step 1: Acetyl-[acyl-carrier protein] + Malonyl-[acyl-carrier protein] => Acetoacetyl-[acp]. Acetyl-[acyl-carrier protein] + Malonyl-[acyl-carrier protein] <=> Acetoacetyl-[acp] + CO2 + Acyl-carrier protein (R04355, EC 2.3.1.179). Catalysed by 3-oxoacyl-[acyl-carrier-protein] synthase II: Nos7524_3503, Nos7524_5028.
Step 2: Acetoacetyl-[acp] <=> (3R)-3-Hydroxybutanoyl-[acyl-carrier protein]. (3R)-3-Hydroxybutanoyl-[acyl-carrier protein] + NADP+ <=> Acetoacetyl-[acp] + NADPH + H+ (R04533, EC 1.1.1.100). Catalysed by 3-oxoacyl-[acyl-carrier protein] reductase: Nos7524_0010.
Step 3: (3R)-3-Hydroxybutanoyl-[acyl-carrier protein] <=> But-2-enoyl-[acyl-carrier protein]. (3R)-3-Hydroxybutanoyl-[acyl-carrier protein] <=> But-2-enoyl-[acyl-carrier protein] + H2O (R04428, EC 4.2.1.59). Catalysed by 3-hydroxyacyl-[acyl-carrier-protein] dehydratase: Nos7524_0175.
Step 4: But-2-enoyl-[acyl-carrier protein] <=> Butyryl-[acp]. Butyryl-[acp] + NAD+ <=> But-2-enoyl-[acyl-carrier protein] + NADH + H+ (R04429, EC 1.3.1.9). Catalysed by enoyl-[acyl-carrier protein] reductase I: Nos7524_5136. Alternatively: Butyryl-[acp] + NADP+ <=> But-2-enoyl-[acyl-carrier protein] + NADPH + H+ (R04430, EC 1.3.1.10). Catalysed by enoyl-[acyl-carrier protein] reductase I: Nos7524_5136.
Step 5: Butyryl-[acp] + Malonyl-[acyl-carrier protein] => 3-Oxohexanoyl-[acp]. Butyryl-[acp] + Malonyl-[acyl-carrier protein] <=> 3-Oxohexanoyl-[acp] + CO2 + Acyl-carrier protein (R04952, EC 2.3.1.179). Catalysed by 3-oxoacyl-[acyl-carrier-protein] synthase II: Nos7524_3503, Nos7524_5028.
Step 6: 3-Oxohexanoyl-[acp] <=> (3R)-3-Hydroxyhexanoyl-[acyl-carrier protein]. (3R)-3-Hydroxyhexanoyl-[acyl-carrier protein] + NADP+ <=> 3-Oxohexanoyl-[acp] + NADPH + H+ (R04953, EC 1.1.1.100). Catalysed by 3-oxoacyl-[acyl-carrier protein] reductase: Nos7524_0010.
Step 7: (3R)-3-Hydroxyhexanoyl-[acyl-carrier protein] <=> trans-Hex-2-enoyl-[acp]. (3R)-3-Hydroxyhexanoyl-[acyl-carrier protein] <=> trans-Hex-2-enoyl-[acp] + H2O (R04954, EC 4.2.1.59). Catalysed by 3-hydroxyacyl-[acyl-carrier-protein] dehydratase: Nos7524_0175.
Step 8: trans-Hex-2-enoyl-[acp] <=> Hexanoyl-[acp]. Hexanoyl-[acp] + NAD+ <=> trans-Hex-2-enoyl-[acp] + NADH + H+ (R04955, EC 1.3.1.9). Catalysed by enoyl-[acyl-carrier protein] reductase I: Nos7524_5136. Alternatively: Hexanoyl-[acp] + NADP+ <=> trans-Hex-2-enoyl-[acp] + NADPH + H+ (R04956, EC 1.3.1.10). Catalysed by enoyl-[acyl-carrier protein] reductase I: Nos7524_5136.
Step 9: Hexanoyl-[acp] + Malonyl-[acyl-carrier protein] => 3-Oxooctanoyl-[acp]. Hexanoyl-[acp] + Malonyl-[acyl-carrier protein] <=> 3-Oxooctanoyl-[acp] + CO2 + Acyl-carrier protein (R04957, EC 2.3.1.179). Catalysed by 3-oxoacyl-[acyl-carrier-protein] synthase II: Nos7524_3503, Nos7524_5028.
Step 10: 3-Oxooctanoyl-[acp] <=> (3R)-3-Hydroxyoctanoyl-[acyl-carrier protein]. (3R)-3-Hydroxyoctanoyl-[acyl-carrier protein] + NADP+ <=> 3-Oxooctanoyl-[acp] + NADPH + H+ (R04536, EC 1.1.1.100). Catalysed by 3-oxoacyl-[acyl-carrier protein] reductase: Nos7524_0010.
Step 11: (3R)-3-Hydroxyoctanoyl-[acyl-carrier protein] <=> trans-Oct-2-enoyl-[acp]. (3R)-3-Hydroxyoctanoyl-[acyl-carrier protein] <=> trans-Oct-2-enoyl-[acp] + H2O (R04537, EC 4.2.1.59). Catalysed by 3-hydroxyacyl-[acyl-carrier-protein] dehydratase: Nos7524_0175.
Step 12: trans-Oct-2-enoyl-[acp] <=> Octanoyl-[acp]. Octanoyl-[acp] + NAD+ <=> trans-Oct-2-enoyl-[acp] + NADH + H+ (R04958, EC 1.3.1.9). Catalysed by enoyl-[acyl-carrier protein] reductase I: Nos7524_5136. Alternatively: Octanoyl-[acp] + NADP+ <=> trans-Oct-2-enoyl-[acp] + NADPH + H+ (R04959, EC 1.3.1.10). Catalysed by enoyl-[acyl-carrier protein] reductase I: Nos7524_5136.
Step 13: Octanoyl-[acp] + Malonyl-[acyl-carrier protein] => 3-Oxodecanoyl-[acp]. Octanoyl-[acp] + Malonyl-[acyl-carrier protein] <=> 3-Oxodecanoyl-[acp] + CO2 + Acyl-carrier protein (R04960, EC 2.3.1.179). Catalysed by 3-oxoacyl-[acyl-carrier-protein] synthase II: Nos7524_3503, Nos7524_5028.
Step 14: 3-Oxodecanoyl-[acp] <=> (3R)-3-Hydroxydecanoyl-[acyl-carrier protein]. (3R)-3-Hydroxydecanoyl-[acyl-carrier protein] + NADP+ <=> 3-Oxodecanoyl-[acp] + NADPH (R04534, EC 1.1.1.100). Catalysed by 3-oxoacyl-[acyl-carrier protein] reductase: Nos7524_0010.
Step 15: (3R)-3-Hydroxydecanoyl-[acyl-carrier protein] <=> trans-Dec-2-enoyl-[acp]. (3R)-3-Hydroxydecanoyl-[acyl-carrier protein] <=> trans-Dec-2-enoyl-[acp] + H2O (R04535, EC 4.2.1.59). Catalysed by 3-hydroxyacyl-[acyl-carrier-protein] dehydratase: Nos7524_0175.
Step 16: trans-Dec-2-enoyl-[acp] <=> Decanoyl-[acp]. Decanoyl-[acp] + NAD+ <=> trans-Dec-2-enoyl-[acp] + NADH + H+ (R04961, EC 1.3.1.9). Catalysed by enoyl-[acyl-carrier protein] reductase I: Nos7524_5136. Alternatively: Decanoyl-[acp] + NADP+ <=> trans-Dec-2-enoyl-[acp] + NADPH + H+ (R04962, EC 1.3.1.10). Catalysed by enoyl-[acyl-carrier protein] reductase I: Nos7524_5136.
Step 17: Decanoyl-[acp] + Malonyl-[acyl-carrier protein] => 3-Oxododecanoyl-[acp]. Decanoyl-[acp] + Malonyl-[acyl-carrier protein] <=> 3-Oxododecanoyl-[acp] + CO2 + Acyl-carrier protein (R04963, EC 2.3.1.179). Catalysed by 3-oxoacyl-[acyl-carrier-protein] synthase II: Nos7524_3503, Nos7524_5028.
Step 18: 3-Oxododecanoyl-[acp] <=> (3R)-3-Hydroxydodecanoyl-[acyl-carrier protein]. (3R)-3-Hydroxydodecanoyl-[acyl-carrier protein] + NADP+ <=> 3-Oxododecanoyl-[acp] + NADPH + H+ (R04964, EC 1.1.1.100). Catalysed by 3-oxoacyl-[acyl-carrier protein] reductase: Nos7524_0010.
Step 19: (3R)-3-Hydroxydodecanoyl-[acyl-carrier protein] <=> trans-Dodec-2-enoyl-[acp]. (3R)-3-Hydroxydodecanoyl-[acyl-carrier protein] <=> trans-Dodec-2-enoyl-[acp] + H2O (R04965, EC 4.2.1.59). Catalysed by 3-hydroxyacyl-[acyl-carrier-protein] dehydratase: Nos7524_0175.
Step 20: trans-Dodec-2-enoyl-[acp] <=> Dodecanoyl-[acyl-carrier protein]. Dodecanoyl-[acyl-carrier protein] + NAD+ <=> trans-Dodec-2-enoyl-[acp] + NADH + H+ (R04724, EC 1.3.1.9). Catalysed by enoyl-[acyl-carrier protein] reductase I: Nos7524_5136. Alternatively: Dodecanoyl-[acyl-carrier protein] + NADP+ <=> trans-Dodec-2-enoyl-[acp] + NADPH + H+ (R04725, EC 1.3.1.10). Catalysed by enoyl-[acyl-carrier protein] reductase I: Nos7524_5136.
Step 21: Dodecanoyl-[acyl-carrier protein] + Malonyl-[acyl-carrier protein] => 3-Oxotetradecanoyl-[acp]. Dodecanoyl-[acyl-carrier protein] + Malonyl-[acyl-carrier protein] <=> 3-Oxotetradecanoyl-[acp] + CO2 + Acyl-carrier protein (R04726, EC 2.3.1.179). Catalysed by 3-oxoacyl-[acyl-carrier-protein] synthase II: Nos7524_3503, Nos7524_5028.
Step 22: 3-Oxotetradecanoyl-[acp] <=> (3R)-3-Hydroxytetradecanoyl-[acyl-carrier protein]. (3R)-3-Hydroxytetradecanoyl-[acyl-carrier protein] + NADP+ <=> 3-Oxotetradecanoyl-[acp] + NADPH + H+ (R04566, EC 1.1.1.100). Catalysed by 3-oxoacyl-[acyl-carrier protein] reductase: Nos7524_0010.
Step 23: (3R)-3-Hydroxytetradecanoyl-[acyl-carrier protein] <=> trans-Tetradec-2-enoyl-[acp]. (3R)-3-Hydroxytetradecanoyl-[acyl-carrier protein] <=> trans-Tetradec-2-enoyl-[acp] + H2O (R04568, EC 4.2.1.59). Catalysed by 3-hydroxyacyl-[acyl-carrier-protein] dehydratase: Nos7524_0175.
Step 24: trans-Tetradec-2-enoyl-[acp] <=> Tetradecanoyl-[acp]. Tetradecanoyl-[acp] + NAD+ <=> trans-Tetradec-2-enoyl-[acp] + NADH + H+ (R04966, EC 1.3.1.9). Catalysed by enoyl-[acyl-carrier protein] reductase I: Nos7524_5136. Alternatively: Tetradecanoyl-[acp] + NADP+ <=> trans-Tetradec-2-enoyl-[acp] + NADPH + H+ (R04967, EC 1.3.1.10). Catalysed by enoyl-[acyl-carrier protein] reductase I: Nos7524_5136.
Step 25: Tetradecanoyl-[acp] + Malonyl-[acyl-carrier protein] => 3-Oxohexadecanoyl-[acp]. Tetradecanoyl-[acp] + Malonyl-[acyl-carrier protein] <=> 3-Oxohexadecanoyl-[acp] + CO2 + Acyl-carrier protein (R04968, EC 2.3.1.179). Catalysed by 3-oxoacyl-[acyl-carrier-protein] synthase II: Nos7524_3503, Nos7524_5028.
Step 26: 3-Oxohexadecanoyl-[acp] <=> (3R)-3-Hydroxypalmitoyl-[acyl-carrier protein]. (3R)-3-Hydroxypalmitoyl-[acyl-carrier protein] + NADP+ <=> 3-Oxohexadecanoyl-[acp] + NADPH + H+ (R04543, EC 1.1.1.100). Catalysed by 3-oxoacyl-[acyl-carrier protein] reductase: Nos7524_0010.
Step 27: (3R)-3-Hydroxypalmitoyl-[acyl-carrier protein] <=> trans-Hexadec-2-enoyl-[acp]. (3R)-3-Hydroxypalmitoyl-[acyl-carrier protein] <=> trans-Hexadec-2-enoyl-[acp] + H2O (R04544, EC 4.2.1.59). Catalysed by 3-hydroxyacyl-[acyl-carrier-protein] dehydratase: Nos7524_0175.
Step 28: trans-Hexadec-2-enoyl-[acp] <=> Hexadecanoyl-[acp]. Hexadecanoyl-[acp] + NAD+ <=> trans-Hexadec-2-enoyl-[acp] + NADH + H+ (R04969, EC 1.3.1.9). Catalysed by enoyl-[acyl-carrier protein] reductase I: Nos7524_5136. Alternatively: Hexadecanoyl-[acp] + NADP+ <=> trans-Hexadec-2-enoyl-[acp] + NADPH + H+ (R04970, EC 1.3.1.10). Catalysed by enoyl-[acyl-carrier protein] reductase I: Nos7524_5136.

## Reaction sequence 2 (genes listed for only part of it)
Step 1: Acetyl-CoA <=> Malonyl-CoA. ATP + Acetyl-CoA + HCO3- <=> ADP + Orthophosphate + Malonyl-CoA (R00742, EC 6.4.1.2). Catalysed by acetyl-CoA carboxylase, biotin carboxylase subunit: Nos7524_3657; acetyl-CoA carboxylase carboxyl transferase subunit alpha: Nos7524_4306; acetyl-CoA carboxylase carboxyl transferase subunit beta: Nos7524_0646; acetyl-CoA carboxylase biotin carboxyl carrier protein: Nos7524_5278.
Step 2: Malonyl-CoA => Malonyl-[acyl-carrier protein]. Malonyl-CoA + Acyl-carrier protein <=> CoA + Malonyl-[acyl-carrier protein] (R01626, EC 2.3.1.39). Catalysed by [acyl-carrier-protein] S-malonyltransferase: Nos7524_3444.
Step 3: From the substrate of step 1: Acetyl-CoA => Acetyl-[acyl-carrier protein]. Reaction R01624. No gene is listed for this step.
Step 4: Acetyl-[acyl-carrier protein] + Malonyl-[acyl-carrier protein] => Acetoacetyl-[acp]. Reaction R04355 (Nos7524_3503, Nos7524_5028), as in step 1 of reaction sequence 1.
Alternative to steps 3-4: Acetyl-CoA + Malonyl-[acyl-carrier protein] => Acetoacetyl-[acp]. Acetyl-CoA + Malonyl-[acyl-carrier protein] <=> Acetoacetyl-[acp] + CoA + CO2 (R10707, EC 2.3.1.180). Catalysed by 3-oxoacyl-[acyl-carrier-protein] synthase III: Nos7524_3445.

## Further reactions
Hexadecanoic acid => Palmitoyl-CoA. ATP + Hexadecanoic acid + CoA <=> AMP + Palmitoyl-CoA + Diphosphate (R01280, EC 6.2.1.3). Catalysed by long-chain-fatty-acid---CoA ligase: Nos7524_0557.
Acyl-[acyl-carrier protein] + Malonyl-[acyl-carrier protein] => 3-Oxoacyl-[acyl-carrier protein]. Acyl-[acyl-carrier protein] + Malonyl-[acyl-carrier protein] <=> 3-Oxoacyl-[acyl-carrier protein] + CO2 + Acyl-carrier protein (R02768, EC 2.3.1.179). Catalysed by 3-oxoacyl-[acyl-carrier-protein] synthase II: Nos7524_3503, Nos7524_5028.
3-Oxoacyl-[acyl-carrier protein] <=> (3R)-3-Hydroxyacyl-[acyl-carrier protein]. (3R)-3-Hydroxyacyl-[acyl-carrier protein] + NADP+ <=> 3-Oxoacyl-[acyl-carrier protein] + NADPH + H+ (R02767, EC 1.1.1.100). Catalysed by 3-oxoacyl-[acyl-carrier protein] reductase: Nos7524_0010.
(3R)-3-Hydroxyacyl-[acyl-carrier protein] <=> trans-2,3-Dehydroacyl-[acyl-carrier protein]. (3R)-3-Hydroxyacyl-[acyl-carrier protein] <=> trans-2,3-Dehydroacyl-[acyl-carrier protein] + H2O (R10208, EC 4.2.1.59). Catalysed by 3-hydroxyacyl-[acyl-carrier-protein] dehydratase: Nos7524_0175.
trans-2,3-Dehydroacyl-[acyl-carrier protein] <=> Acyl-[acyl-carrier protein]. Acyl-[acyl-carrier protein] + NAD+ <=> trans-2,3-Dehydroacyl-[acyl-carrier protein] + NADH + H+ (R01403, EC 1.3.1.9). Catalysed by enoyl-[acyl-carrier protein] reductase I: Nos7524_5136.
trans-2,3-Dehydroacyl-[acyl-carrier protein] <=> Acyl-[acyl-carrier protein]. Acyl-[acyl-carrier protein] + NADP+ <=> trans-2,3-Dehydroacyl-[acyl-carrier protein] + NADPH + H+ (R01404, EC 1.3.1.10). Catalysed by enoyl-[acyl-carrier protein] reductase I: Nos7524_5136.
Hexadecanoyl-[acp] + Malonyl-[acyl-carrier protein] => 3-Oxostearoyl-[acp]. Hexadecanoyl-[acp] + Malonyl-[acyl-carrier protein] <=> 3-Oxostearoyl-[acp] + Acyl-carrier protein + CO2 (R07762, EC 2.3.1.179). Catalysed by 3-oxoacyl-[acyl-carrier-protein] synthase II: Nos7524_3503, Nos7524_5028.
3-Oxostearoyl-[acp] <=> (3R)-3-Hydroxyoctadecanoyl-[acyl-carrier protein]. 3-Oxostearoyl-[acp] + NADPH + H+ <=> (3R)-3-Hydroxyoctadecanoyl-[acyl-carrier protein] + NADP+ (R07763, EC 1.1.1.100). Catalysed by 3-oxoacyl-[acyl-carrier protein] reductase: Nos7524_0010.
(3R)-3-Hydroxyoctadecanoyl-[acyl-carrier protein] <=> (2E)-Octadecenoyl-[acp]. (3R)-3-Hydroxyoctadecanoyl-[acyl-carrier protein] <=> (2E)-Octadecenoyl-[acp] + H2O (R07764, EC 2.3.1.-, 4.2.1.-). Catalysed by 3-hydroxyacyl-[acyl-carrier-protein] dehydratase: Nos7524_0175.
(2E)-Octadecenoyl-[acp] <=> Octadecanoyl-[acyl-carrier protein]. (2E)-Octadecenoyl-[acp] + NADH + H+ <=> Octadecanoyl-[acyl-carrier protein] + NAD+ (R07765, EC 1.3.1.9). Catalysed by enoyl-[acyl-carrier protein] reductase I: Nos7524_5136.
Octadecanoyl-[acyl-carrier protein] => Oleoyl-[acyl-carrier protein]. Octadecanoyl-[acyl-carrier protein] + 2 Reduced ferredoxin + Oxygen + 2 H+ <=> Oleoyl-[acyl-carrier protein] + 2 Oxidized ferredoxin + 2 H2O (R03370, EC 1.14.19.2). Catalysed by acyl-[acyl-carrier protein] desaturase: Nos7524_1354.
Hexadecanoyl-[acp] => Hexadecenoyl-[acyl-carrier protein]. Hexadecanoyl-[acp] + 2 Reduced ferredoxin + Oxygen + 2 H+ <=> Hexadecenoyl-[acyl-carrier protein] + 2 Oxidized ferredoxin + 2 H2O (R08161, EC 1.14.19.2). Catalysed by acyl-[acyl-carrier protein] desaturase: Nos7524_1354.
Long-chain fatty acid => Long-chain acyl-CoA. ATP + Long-chain fatty acid + CoA <=> AMP + Diphosphate + Long-chain acyl-CoA (R00390, EC 6.2.1.3). Catalysed by long-chain-fatty-acid---CoA ligase: Nos7524_0557.

## Other genes on the map
Nos7524_1353: acyl carrier protein [K02078]
Nos7524_5027: acyl carrier protein [K02078]

The pathway described above: Fatty acid biosynthesis - Nostoc sp. PCC 7524
KEGG pathway nop00061
Class: Metabolism > Lipid metabolism

## Modules complete in this genome
beta-Oxidation, acyl-CoA synthesis (M00086)
Fatty acid biosynthesis, initiation (M00082)
Fatty acid biosynthesis, elongation (M00083)
